Fatty acid biosynthesis in Roseomonas gilardii
Subsystem of KBase model GCF_001941945.1, a genome-scale metabolic model of Roseomonas gilardii. It holds 29 reactions and 42 genes.
The model file names no subsystems; reactions are grouped by the subsystem or pathway that their identifiers have in BiGG, VMH, KEGG or MetaCyc, so a group may be only a fragment of its pathway.

1. biotin-carboxyl-carrier-protein:carbon-dioxide ligase (ADP-forming), EC 6.3.4.14
   ATP + H2CO3 + Holo-[carboxylase] <-> ADP + Phosphate + H+ + Carboxybiotin-carboxyl-carrier protein  (cytosol)
   Genes: RGI145_RS11225 and RGI145_RS22280 and RGI145_RS11230

2. Dodecanoyl-[acyl-carrier protein]:malonyl-CoA C-acyltransferase(decarboxylating, oxoacyl- and enoyl-reducing), EC 1.3.1.9, 2.3.1.86
   NADH + 2 H+ + (2E)-Dodecenoyl-[acp] -> NAD + Dodecanoyl-ACP  (cytosol)
   Genes: RGI145_RS18835 and RGI145_RS07380

3. dodecanoyl-[acyl-carrier-protein]:malonyl-[acyl-carrier-protein] C-acyltransferase (decarboxylating), EC 2.3.1.179, 2.3.1.180, 2.3.1.41
   Dodecanoyl-ACP + Malonyl-acyl-carrierprotein- -> CO2 + 3-oxotetradecanoyl-acp + ACP  (cytosol)
   Genes: RGI145_RS05780 and RGI145_RS05785 and RGI145_RS11385 and RGI145_RS08815

4. (3R)-3-Hydroxytetradecanoyl-[acyl-carrier-protein]:NADP+ oxidoreductase, EC 1.1.1.100, 2.3.1.85, 2.3.1.86
   NADP + HMA <-> NADPH + 3-oxotetradecanoyl-acp  (cytosol)
   Genes: RGI145_RS16390 and RGI145_RS05035 and RGI145_RS18395 and RGI145_RS11835 and RGI145_RS18400 and RGI145_RS13720 and RGI145_RS14775 and RGI145_RS21450 and RGI145_RS10085 and RGI145_RS15385 and RGI145_RS11375 and RGI145_RS08720 and RGI145_RS22355 and RGI145_RS21560 and RGI145_RS22035 and RGI145_RS22525 and RGI145_RS07280 and RGI145_RS18670 and RGI145_RS22480 and RGI145_RS13165 and RGI145_RS18455 and RGI145_RS20120 and RGI145_RS19025 and RGI145_RS14920 and RGI145_RS15905

5. [Acyl-carrier-protein] acetyltransferase
   CoA + H+ + hexadecanoyl-acp <-> Palmitoyl-CoA + ACP  (cytosol)
   Genes: RGI145_RS11370

6. Malonyl-CoA:[acyl-carrier-protein] S-malonyltransferase, EC 2.3.1.39, 2.3.1.85, 2.3.1.86
   H+ + Malonyl-CoA + ACP <-> CoA + Malonyl-acyl-carrierprotein-  (cytosol)
   Genes: RGI145_RS11370

7. butyryl-[acyl-carrier protein]:malonyl-[acyl-carrier-protein] C-acyltransferase (decarboxylating), EC 2.3.1.179, 2.3.1.180, 2.3.1.41
   Butyryl-ACP + Malonyl-acyl-carrierprotein- -> CO2 + 3-Oxohexanoyl-[acp] + ACP  (cytosol)
   Genes: RGI145_RS05780 and RGI145_RS05785 and RGI145_RS11385 and RGI145_RS08815

8. (3R)-3-Hydroxyhexanoyl-[acyl-carrier-protein]:NADP+ oxidoreductase, EC 1.1.1.100, 2.3.1.85, 2.3.1.86
   NADP + D-3-Hydroxyhexanoyl-[acp] <-> NADPH + 3-Oxohexanoyl-[acp]  (cytosol)
   Genes: RGI145_RS05035 and RGI145_RS16390 and RGI145_RS18395 and RGI145_RS11835 and RGI145_RS18400 and RGI145_RS13720 and RGI145_RS14775 and RGI145_RS21450 and RGI145_RS10085 and RGI145_RS11375 and RGI145_RS15385 and RGI145_RS08720 and RGI145_RS22355 and RGI145_RS21560 and RGI145_RS22035 and RGI145_RS22525 and RGI145_RS07280 and RGI145_RS18670 and RGI145_RS22480 and RGI145_RS13165 and RGI145_RS18455 and RGI145_RS19025 and RGI145_RS20120 and RGI145_RS14920 and RGI145_RS15905

9. acetyl-CoA:[acyl-carrier-protein] S-acetyltransferase, EC 2.3.1.179, 2.3.1.180, 2.3.1.38
   Acetyl-CoA + ACP <-> CoA + Acetyl-ACP  (cytosol)
   Genes: RGI145_RS05785 and RGI145_RS11385 and RGI145_RS08815 and RGI145_RS05780

10. Acyl-[acyl-carrier-protein]:malonyl-[acyl-carrier-protein] C-acyltransferase (decarboxylating), EC 2.3.1.179, 2.3.1.180, 2.3.1.41
   Malonyl-acyl-carrierprotein- + Acetyl-ACP -> CO2 + Acetoacetyl-ACP + ACP  (cytosol)
   Genes: RGI145_RS05785 and RGI145_RS11385 and RGI145_RS08815 and RGI145_RS05780

11. (3R)-3-Hydroxybutanoyl-[acyl-carrier protein]:NADP+ oxidoreductase, EC 1.1.1.100, 2.3.1.85, 2.3.1.86
   NADP + (R)-3-Hydroxybutanoyl-[acyl-carrier protein] <-> NADPH + Acetoacetyl-ACP  (cytosol)
   Genes: RGI145_RS16390 and RGI145_RS05035 and RGI145_RS18395 and RGI145_RS11835 and RGI145_RS18400 and RGI145_RS13720 and RGI145_RS14775 and RGI145_RS21450 and RGI145_RS10085 and RGI145_RS15385 and RGI145_RS11375 and RGI145_RS08720 and RGI145_RS22355 and RGI145_RS21560 and RGI145_RS22035 and RGI145_RS22525 and RGI145_RS07280 and RGI145_RS18670 and RGI145_RS22480 and RGI145_RS13165 and RGI145_RS18455 and RGI145_RS20120 and RGI145_RS19025 and RGI145_RS14920 and RGI145_RS15905

12. fatty-acyl-ACP synthase (n-C14:0ACP), mitochondrial
   H2O + 2 NADP + CO2 + Myristoyl-ACP + ACP -> 2 NADPH + 2 H+ + Dodecanoyl-ACP + Malonyl-acyl-carrierprotein-  (cytosol)

13. hexanoyl-[acyl-carrier protein]:malonyl-[acyl-carrier-protein] C-acyltransferase (decarboxylating), EC 2.3.1.179, 2.3.1.180, 2.3.1.41
   H+ + Hexanoyl-ACP + Malonyl-acyl-carrierprotein- -> CO2 + 3-oxooctanoyl-acp + ACP  (cytosol)
   Genes: RGI145_RS05780 and RGI145_RS05785 and RGI145_RS11385 and RGI145_RS08815

14. (3R)-3-Hydroxyoctanoyl-[acyl-carrier-protein]:NADP+ oxidoreductase, EC 1.1.1.100, 2.3.1.85, 2.3.1.86
   NADP + (R)-3-Hydroxyoctanoyl-[acyl-carrier protein] <-> NADPH + H+ + 3-oxooctanoyl-acp  (cytosol)
   Genes: RGI145_RS05035 and RGI145_RS16390 and RGI145_RS18395 and RGI145_RS11835 and RGI145_RS18400 and RGI145_RS13720 and RGI145_RS14775 and RGI145_RS21450 and RGI145_RS10085 and RGI145_RS11375 and RGI145_RS15385 and RGI145_RS08720 and RGI145_RS22355 and RGI145_RS21560 and RGI145_RS22035 and RGI145_RS22525 and RGI145_RS07280 and RGI145_RS18670 and RGI145_RS22480 and RGI145_RS20120 and RGI145_RS18455 and RGI145_RS19025 and RGI145_RS13165 and RGI145_RS14920 and RGI145_RS15905

15. Decanoyl-[acyl-carrier protein]:malonyl-[acyl-carrier-protein] C-acyltransferase (decarboxylating), EC 2.3.1.179, 2.3.1.180, 2.3.1.41
   Decanoyl-ACP + Malonyl-acyl-carrierprotein- -> CO2 + 3-oxododecanoyl-acp + ACP  (cytosol)
   Genes: RGI145_RS05780 and RGI145_RS05785 and RGI145_RS11385 and RGI145_RS08815

16. (3R)-3-Hydroxydodecanoyl-[acyl-carrier-protein]:NADP+ oxidoreductase, EC 1.1.1.100, 2.3.1.85, 2.3.1.86
   NADP + D-3-Hydroxydodecanoyl-[acp] <-> NADPH + 3-oxododecanoyl-acp  (cytosol)
   Genes: RGI145_RS16390 and RGI145_RS05035 and RGI145_RS18395 and RGI145_RS11835 and RGI145_RS18400 and RGI145_RS13720 and RGI145_RS14775 and RGI145_RS21450 and RGI145_RS10085 and RGI145_RS15385 and RGI145_RS11375 and RGI145_RS08720 and RGI145_RS22355 and RGI145_RS21560 and RGI145_RS22035 and RGI145_RS22525 and RGI145_RS07280 and RGI145_RS18670 and RGI145_RS22480 and RGI145_RS13165 and RGI145_RS18455 and RGI145_RS20120 and RGI145_RS19025 and RGI145_RS14920 and RGI145_RS15905

17. Tetradecanoyl-[acyl-carrier protein]:malonyl-[acyl-carrier-protein] C-acyltransferase (decarboxylating), EC 2.3.1.179, 2.3.1.180, 2.3.1.41
   Myristoyl-ACP + Malonyl-acyl-carrierprotein- -> CO2 + 3-oxohexadecanoyl-acp + ACP  (cytosol)
   Genes: RGI145_RS05780 and RGI145_RS05785 and RGI145_RS11385 and RGI145_RS08815

18. (3R)-3-Hydroxypalmitoyl-[acyl-carrier-protein]:NADP+ oxidoreductase, EC 1.1.1.100, 2.3.1.85, 2.3.1.86
   NADP + R-3-hydroxypalmitoyl-acyl-carrierprotein- <-> NADPH + 3-oxohexadecanoyl-acp  (cytosol)
   Genes: RGI145_RS16390 and RGI145_RS05035 and RGI145_RS18395 and RGI145_RS11835 and RGI145_RS18400 and RGI145_RS13720 and RGI145_RS14775 and RGI145_RS21450 and RGI145_RS10085 and RGI145_RS15385 and RGI145_RS11375 and RGI145_RS08720 and RGI145_RS22355 and RGI145_RS21560 and RGI145_RS22035 and RGI145_RS22525 and RGI145_RS07280 and RGI145_RS18670 and RGI145_RS22480 and RGI145_RS20120 and RGI145_RS18455 and RGI145_RS13165 and RGI145_RS19025 and RGI145_RS14920 and RGI145_RS15905

19. Octanoyl-[acyl-carrier protein]:malonyl-[acyl-carrier-protein] C-acyltransferase (decarboxylating), EC 2.3.1.179, 2.3.1.180, 2.3.1.41
   Octanoyl-ACP + Malonyl-acyl-carrierprotein- -> CO2 + 3-oxodecanoyl-acp + ACP  (cytosol)
   Genes: RGI145_RS05785 and RGI145_RS11385 and RGI145_RS08815 and RGI145_RS05780

20. (3R)-3-Hydroxydecanoyl-[acyl-carrier-protein]:NADP+ oxidoreductase, EC 1.1.1.100, 2.3.1.85, 2.3.1.86
   NADP + (R)-3-Hydroxydecanoyl-[acyl-carrier protein] <-> NADPH + H+ + 3-oxodecanoyl-acp  (cytosol)
   Genes: RGI145_RS16390 and RGI145_RS05035 and RGI145_RS18395 and RGI145_RS11835 and RGI145_RS18400 and RGI145_RS13720 and RGI145_RS14775 and RGI145_RS21450 and RGI145_RS10085 and RGI145_RS15385 and RGI145_RS11375 and RGI145_RS08720 and RGI145_RS22355 and RGI145_RS21560 and RGI145_RS22035 and RGI145_RS22525 and RGI145_RS07280 and RGI145_RS18670 and RGI145_RS22480 and RGI145_RS20120 and RGI145_RS18455 and RGI145_RS13165 and RGI145_RS19025 and RGI145_RS14920 and RGI145_RS15905

21. Decanoyl-[acyl-carrier protein]:malonyl-CoA C-acyltransferase(decarboxylating, oxoacyl- and enoyl-reducing), EC 1.3.1.9, 2.3.1.86
   NADH + 2 H+ + (2E)-Decenoyl-[acp] -> NAD + Decanoyl-ACP  (cytosol)
   Genes: RGI145_RS18835 and RGI145_RS07380

22. Butyryl-[acyl-carrier protein]:malonyl-CoA C-acyltransferase(decarboxylating, oxoacyl- and enoyl-reducing), EC 1.3.1.9, 2.3.1.86
   NADH + 2 H+ + But-2-enoyl-[acyl-carrier protein] -> NAD + Butyryl-ACP  (cytosol)
   Genes: RGI145_RS18835 and RGI145_RS07380

23. rxn07579, EC 1.3.1.-, 1.3.1.9
   NADH + H+ + (2E)-Octadecenoyl-[acp] <-> NAD + Stearoyl-[acyl-carrier protein]  (cytosol)
   Genes: RGI145_RS18835 and RGI145_RS07380

24. fatty-acid--CoA ligase (hexadecenoate), peroxisomal
   ATP + CoA + hexadecenoate -> PPi + AMP + Hexadecenoyl-CoA  (cytosol)
   Genes: RGI145_RS20145 and RGI145_RS20070 and RGI145_RS16485 and RGI145_RS06510 and RGI145_RS00230 and RGI145_RS14535 and RGI145_RS00975

25. Octanoyl-[acyl-carrier protein]:malonyl-CoA C-acyltransferase(decarboxylating, oxoacyl- and enoyl-reducing), EC 1.3.1.9, 2.3.1.86
   NADH + H+ + (2E)-Octenoyl-[acp] -> NAD + Octanoyl-ACP  (cytosol)
   Genes: RGI145_RS18835 and RGI145_RS07380

26. Palmitate:CoA ligase (AMP-forming), EC 6.2.1.3
   ATP + CoA + Palmitate -> PPi + AMP + H+ + Palmitoyl-CoA  (cytosol)
   Genes: RGI145_RS20145 and RGI145_RS20070 and RGI145_RS16485 and RGI145_RS06510 and RGI145_RS00230 and RGI145_RS14535 and RGI145_RS00975

27. Hexadecanoyl-[acyl-carrier protein]:malonyl-CoA C-acyltransferase(decarboxylating, oxoacyl- and enoyl-reducing), EC 1.3.1.9, 2.3.1.86
   NADH + H+ + (2E)-Hexadecenoyl-[acp] -> NAD + hexadecanoyl-acp  (cytosol)
   Genes: RGI145_RS18835 and RGI145_RS07380

28. Tetradecanoyl-[acyl-carrier protein]:malonyl-CoA C-acyltransferase(decarboxylating, oxoacyl- and enoyl-reducing), EC 1.3.1.9, 2.3.1.86
   NADH + 2 H+ + (2E)-Tetradecenoyl-[acp] -> NAD + Myristoyl-ACP  (cytosol)
   Genes: RGI145_RS18835 and RGI145_RS07380

29. Hexanoyl-[acyl-carrier protein]:malonyl-CoA C-acyltransferase(decarboxylating, oxoacyl- and enoyl-reducing), EC 1.3.1.9, 2.3.1.86
   NADH + H+ + (2E)-Hexenoyl-[acp] -> NAD + Hexanoyl-ACP  (cytosol)
   Genes: RGI145_RS18835 and RGI145_RS07380

Genes: RGI145_RS05780, RGI145_RS05785, RGI145_RS11385, RGI145_RS08815, RGI145_RS11225, RGI145_RS22280, RGI145_RS11230, RGI145_RS18835, RGI145_RS07380, RGI145_RS11370, RGI145_RS16390, RGI145_RS05035, RGI145_RS18395, RGI145_RS11835, RGI145_RS18400, RGI145_RS13720, RGI145_RS14775, RGI145_RS21450, RGI145_RS10085, RGI145_RS15385, RGI145_RS11375, RGI145_RS08720, RGI145_RS22355, RGI145_RS21560, RGI145_RS22035, RGI145_RS22525, RGI145_RS07280, RGI145_RS18670, RGI145_RS22480, RGI145_RS20120, RGI145_RS18455, RGI145_RS13165, RGI145_RS19025, RGI145_RS14920, RGI145_RS15905, RGI145_RS20145, RGI145_RS20070, RGI145_RS16485, RGI145_RS06510, RGI145_RS00230, RGI145_RS14535, RGI145_RS00975